Pentose phosphate pathway in Saccharomyces cerevisiae S288C
Subsystem of The Consensus Genome-Scale Metabolic Model of Yeast (hongzhonglu/digital_cell_course), a genome-scale metabolic model of Saccharomyces cerevisiae S288C. It holds 16 reactions and 21 genes.

1. deoxyribokinase (r_0332), EC 2.7.1.15
   2-deoxy-D-ribose + ATP => 2-deoxy-D-ribose 5-phosphate + ADP + H+  (cytoplasm)
   Genes: RBK1

2. phosphoglucomutase (r_0888), EC 5.4.2.2
   D-glucose 6-phosphate <=> D-glucose 1-phosphate  (cytoplasm)
   Genes: PGM2 or PGM1
   Evidence: PMID 18042468, 8119301

3. phosphopentomutase (r_0907), EC 5.4.2.2, 5.4.2.7
   alpha-D-ribose 1-phosphate(2-) <=> ribose-5-phosphate  (cytoplasm)
   Genes: PGM1 or PGM2 or PRM15

4. phosphoribosylpyrophosphate synthetase (r_0916), EC 2.7.6.1
   ATP + ribose-5-phosphate => AMP + H+ + PRPP  (cytoplasm)
   Genes: (PRS1 and PRS2) or (PRS1 and PRS3) or (PRS1 and PRS4) or (PRS2 and PRS5) or (PRS4 and PRS5)
   Evidence: PMID 10212224

5. ribose-5-phosphate isomerase (r_0982), EC 5.3.1.6
   D-ribulose 5-phosphate <=> ribose-5-phosphate  (cytoplasm)
   Genes: RKI1
   Evidence: PMID 9763699

6. transketolase 1 (r_1049), EC 2.2.1.1
   D-xylulose 5-phosphate + ribose-5-phosphate <=> glyceraldehyde 3-phosphate + sedoheptulose 7-phosphate  (cytoplasm)
   Genes: TKL2 or TKL1
   Evidence: PMID 8268320

7. transaldolase (r_1048), EC 2.2.1.2
   glyceraldehyde 3-phosphate + sedoheptulose 7-phosphate <=> D-erythrose 4-phosphate + D-fructose 6-phosphate  (cytoplasm)
   Genes: NQM1 or TAL1
   Evidence: PMID 8300619

8. transketolase 2 (r_1050), EC 2.2.1.1
   D-erythrose 4-phosphate + D-xylulose 5-phosphate <=> D-fructose 6-phosphate + glyceraldehyde 3-phosphate  (cytoplasm)
   Genes: TKL2 or TKL1

9. ribokinase (r_0969), EC 2.7.1.15
   ATP + D-ribose => ADP + H+ + ribose-5-phosphate  (cytoplasm)
   Genes: RBK1
   Evidence: PMID 1964349
   Note: KEGG ID curated (PR #220)

10. D-Gluconate:NADP+ 5-oxidoreductase (r_4384), EC 1.1.1.-, 1.1.1.69
   H+ + NADPH + 5-dehydro-D-gluconate => NADP(+) + D-gluconate  (cytoplasm)
   Note: added after the Biolog update (PR #149); rhea:23936;5-dehydro-D-gluconate_C Source

11. glucose 6-phosphate dehydrogenase (r_0466), EC 1.1.1.49
   D-glucose 6-phosphate + NADP(+) => 6-O-phosphono-D-glucono-1,5-lactone + H+ + NADPH  (cytoplasm)
   Genes: ZWF1
   Evidence: PMID 2269430

12. 6-phosphogluconolactonase (r_0091), EC 3.1.1.31
   6-O-phosphono-D-glucono-1,5-lactone + H2O => 6-phospho-D-gluconate + H+  (cytoplasm)
   Genes: SOL4 or SOL3
   Evidence: PMID 14454532

13. phosphogluconate dehydrogenase (r_0889), EC 1.1.1.44
   6-phospho-D-gluconate + NADP(+) => CO2 + D-ribulose 5-phosphate + NADPH  (cytoplasm)
   Genes: GND2 or GND1
   Evidence: PMID 24626

14. ribulose 5-phosphate 3-epimerase (r_0984), EC 5.1.3.1
   D-ribulose 5-phosphate <=> D-xylulose 5-phosphate  (cytoplasm)
   Genes: RPE1
   Evidence: PMID 9032985

15. ATP:D-Gluconate 6-phosphotransferase (r_4232), EC 2.7.1.12
   ATP + D-gluconate <=> 6-phospho-D-gluconate + ADP + H+  (cytoplasm)
   Genes: YDR248C
   Note: added after new annotation (PR #142)

16. 6-phosphogluconate phosphatase (r_4567), EC 3.1.3.-, 3.1.3.2, 3.1.3.29
   6-phospho-D-gluconate + H2O => phosphate + D-gluconate  (cytoplasm)
   Note: metabolites observed in metabolomics data (PR #156) | model.S(610,3928) curated (PR #222)